Pathway: RNA polymerase - Chlamydia trachomatis Sweden2
KEGG pathway csw03020
Organism: Chlamydia trachomatis Sweden2 (Prokaryotes > Bacteria > Chlamydiota > Chlamydia)
Genes are placed on KEGG's reference pathway by orthology. The organism may not use every step.
Class: Genetic Information Processing > Transcription

## Genes
- rpoB (SW2_3171): DNA-directed RNA polymerase beta chain [K03043; EC 2.7.7.6]
- rpoC (SW2_3161): DNA-directed RNA polymerase beta-prime chain [K03046; EC 2.7.7.6]
- rpoA (SW2_5171): DNA-directed RNA polymerase alpha chain [K03040; EC 2.7.7.6]
